One subsystem of AGORA2 Moraxella catarrhalis 103P14B1, a genome-scale metabolic model of Moraxella catarrhalis 103P14B1, version 2.01: 7 reactions and 6 genes.
Reactions are grouped by the subsystem they have in other AGORA2 strains.

1. D-Glutamate hydro-lyase (cyclizing)
   D-Glutamate <=> 5-Oxo-D-proline + H2O  (cytoplasm)
   Genes: E9K_RS08000

2. glutamate racemase, EC 5.1.1.3
   D-Glutamate <=> L-glutamate  (cytoplasm)
   Genes: 857579.3.1288.peg

3. L-Alanine Transaminase, EC 2.6.1.2
   2-Oxoglutarate + L-alanine <=> L-glutamate + Pyruvate  (cytoplasm)
   Genes: 857579.3.1696.peg

4. Glutamine Synthetase, EC 6.3.1.2
   ATP + L-glutamate + Ammonium => ADP + L-glutamine + H+ + phosphate  (cytoplasm)
   Genes: 857579.3.1056_18.peg

5. glutamate dehydrogenase (NADP), EC 1.4.1.4
   L-glutamate + H2O + NADP+ <=> 2-Oxoglutarate + H+ + NADPH + Ammonium  (cytoplasm)
   Genes: 857579.3.213_8.peg

6. 1-pyrroline-5-carboxylate dehydrogenase, EC 1.5.1.12
   1-Pyrroline-5-carboxylate + 2 H2O + NAD+ => L-glutamate + H+ + NADH  (cytoplasm)
   Genes: E9K_RS02755

7. 1-pyrroline-5-carboxylate dehydrogenase, EC 1.5.1.12
   L-Glutamate 5-semialdehyde + H2O + NAD+ => L-glutamate + 2 H+ + NADH  (cytoplasm)
   Genes: E9K_RS02755

Genes: 857579.3.1696.peg, 857579.3.1056_18.peg, 857579.3.213_8.peg, E9K_RS08000, 857579.3.1288.peg, E9K_RS02755

Subsystem: Glutamate metabolism